One subsystem of Path2Models BMID000000142573, a genome-scale metabolic model of Faecalibacterium prausnitzii L2-6: 11 reactions and 10 genes.
The model assigns no subsystems; reactions are grouped by the KEGG pathway of their KEGG reaction, so a group may be only a fragment of its pathway. Arrows are two-way because the pipeline did not curate directions.

reaction | equation | compartment | EC | gene rule | PMID
ATP:thiamine-diphosphate phosphotransferase | Thiamin triphosphate + ADP <-> ATP + Thiamine diphosphate | intracellular | 2.7.4.15, 2.7.6.2 | FP2_06140 | -
ATP:thiamine diphosphotransferase | H(+) + AMP + Thiamine diphosphate <-> ATP + Thiamine | intracellular | 2.7.6.2 | FP2_06140 | -
Thiamin-triphosphate phosphohydrolase | Thiamin triphosphate + H2O <-> H(+) + Thiamine diphosphate + phosphate | intracellular | 3.6.1.28 | FP2_06140 | -
L-cysteine:[ThiI] sulfurtransferase | L-cysteine zwitterion + [Enzyme]-cysteine <-> L-alanine zwitterion + [Enzyme]-S-sulfanylcysteine | intracellular | 2.8.1.7 | FP2_04000 or FP2_06920 or FP2_23220 | -
R07461 | [Enzyme]-S-sulfanylcysteine + C15813 <-> C15814 | intracellular | - | FP2_15530 | -
ATP:4-methyl-5-(2-hydroxyethyl)-thiazole 2-phosphotransferase | H(+) + ADP + 4-methyl-5-(2-phosphonatooxyethyl)thiazole(2-) <-> ATP + 5-(2-hydroxyethyl)-4-methylthiazole | intracellular | 2.7.1.50 | FP2_26260 | -
ATP:4-amino-2-methyl-5-phosphomethylpyrimidine phosphotransferase | 2-Methyl-4-amino-5-hydroxymethylpyrimidine diphosphate + ADP <-> ATP + 4-amino-2-methyl-5-phosphonatomethylpyrimidine(2-) | intracellular | 2.7.4.7 | FP2_26240 | -
ATP:4-amino-5-hydroxymethyl-2-methylpyrimidine 5-phosphotransferase | H(+) + ADP + 4-amino-2-methyl-5-phosphonatomethylpyrimidine(2-) <-> ATP + 4-amino-5-hydroxymethyl-2-methylpyrimidine | intracellular | 2.7.1.49 | FP2_26240 | -
R03472 | 4-amino-5-hydroxymethyl-2-methylpyrimidine <-> 5-amino-1-(5-phosphonato-D-ribosyl)imidazol-3-ium | intracellular | - | FP2_26230 | -
2-methyl-4-amino-5-hydroxymethylpyrimidine-diphosphate:4-methyl-5-(2-phosphoethyl)-thiazole 2-methyl-4-aminopyridine-5-methenyltransferase | H(+) + 2-Methyl-4-amino-5-hydroxymethylpyrimidine diphosphate + 4-methyl-5-(2-phosphonatooxyethyl)thiazole(2-) <-> diphosphate(3-) + thiamine(1+) monophosphate(2-) | intracellular | 2.5.1.3 | FP2_26250 | -
1-Deoxy-D-xylulose-5-phosphate pyruvate-lyase (carboxylating) | H(+) + pyruvate + D-glyceraldehyde 3-phosphate <-> CO(2) + 1-deoxy-D-xylulose 5-phosphate(2-) | intracellular | 2.2.1.7 | FP2_07770 | -

Genes: FP2_06140, FP2_15530, FP2_04000, FP2_06920, FP2_23220, FP2_26230, FP2_26260, FP2_26240, FP2_26250, FP2_07770

Subsystem: Thiamine metabolism